Geraniol degradation in Klebsiella pneumoniae UHKPC26
Subsystem of AGORA2 Klebsiella pneumoniae UHKPC26, a genome-scale metabolic model of Klebsiella pneumoniae UHKPC26, version 2.01. It holds 3 reactions and 11 genes.
Reactions are grouped by the subsystem they have in other AGORA2 strains.

- Geranyl diphosphate + H2O ⇌ (3R)-Linalool + Diphosphate in the cytoplasm. geranyl-diphosphate diphosphate-lyase [(3R)-linalool-forming], encoded by HK34_RS24820 or WP_002898432.1.
- H2O + NAD+ + trans-Citral ⇌ Geranic acid + 2 H+ + NADH in the cytoplasm. geranial:NAD+ oxidoreductase, encoded by HK34_RS24245 or WP_004884666.1 or WP_002920570.1 or WP_002913227.1 or HK34_RS06430.
- 3-Hydroxy-5-methylhex-4-enoyl-CoA + NAD+ ⇌ 5-Methyl-3-oxo-4-hexenoyl-CoA + H+ + NADH in the cytoplasm. 3-hydroxy-5-methylhex-4-enoyl-CoA:NAD+ oxidoreductase, encoded by HK34_RS12640 or HK34_RS16710 or WP_071526697.1 or HK34_RS08985.